One subsystem of Skeletal Muscle ['T1(81365)'] (ACabbia/tissueModels-distance), a genome-scale metabolic model of an organism or community that the file does not name: 3 reactions.
The model file names no subsystems; reactions are grouped by the subsystem or pathway that their identifiers have in BiGG, VMH, KEGG or MetaCyc, so a group may be only a fragment of its pathway.

1. R group to palmitate conversion
   fatty acyl-CoA ⇌ 4 H+ + palmitoyl-CoA(4-)  (mitochondrion)

2. R group artificial flux (C16:1)
   FADH2(2-) [mitochondrion] + 4 H+ [mitochondrion] + (E)-hexadec-2-enoyl-CoA(4-) [cytoplasm] → fatty acyl-CoA [cytoplasm] + FAD [mitochondrion]

3. R group to palmitate conversion
   fatty acyl-CoA ⇌ 4 H+ + palmitoyl-CoA(4-)  (cytoplasm)

Subsystem: R Group Synthesis